One subsystem of AGORA2 Proteus mirabilis WGLW4, a genome-scale metabolic model of Proteus mirabilis WGLW4, version 2.01: 27 reactions and 37 genes.
Reactions are grouped by the subsystem they have in other AGORA2 strains.

reaction | equation | compartment | EC | gene rule | PMID
Methyltransferase | 5 Methyltetrahydropteroyltri L glutamate + S-Adenosyl-L-homocysteine + H+ <=> S-Adenosyl-L-methionine + Tetrahydropteroyltri L glutamate | cytoplasm | 2.1.1.- | HMPREF1310_RS16730 | -
S-adenosyl-L-methionine:S-adenosyl-L-methionine 3-amino-3-carboxypropyltransferase | 3 S-Adenosyl-L-methionine <=> 3 5-Methylthioadenosine + 4 H+ + Nicotianamine | cytoplasm | - | HMPREF1310_RS06565 or HMPREF1310_RS06585 or WP_004244961.1 | -
S-adenosylhomocysteine nucleosidase reversible | S-Adenosyl-L-homocysteine + H2O <=> Adenine + S-Ribosyl-L-homocysteine | cytoplasm | 3.2.2.9 | HMPREF1310_RS14825 and HMPREF1310_RS14825 | -
S-ribosylhomocysteine cleavage enzyme | S-Ribosyl-L-homocysteine => 4,5-dihydroxy-2,3-pentanedione + L-homocysteine | cytoplasm | 4.4.1.21 | HMPREF1310_RS13570 or WP_004244776.1 | -
O-Acetyl-L-homoserine acetate-lyase | O-Acetyl-L-homoserine + Reduced thioredoxin + thiosulfate(2-) <=> Acetate + H+ + L-homocysteine + Sulfite + Oxidized thioredoxin | cytoplasm | 2.5.1.49 | HMPREF1310_RS02815 | -
cysteine synthase (Thiosulfate) | O-Acetyl-L-serine + Reduced thioredoxin + thiosulfate(2-) <=> Acetate + L-cysteine + H+ + Sulfite + Oxidized thioredoxin | cytoplasm | 2.5.1.47 | WP_004244961.1 or HMPREF1310_RS06585 or HMPREF1310_RS06565 | -
Cysteine Desulfhydrase | L-cysteine + H2O => Hydrogen sulfide + Ammonium + Pyruvate | cytoplasm | 4.4.1.1 | HMPREF1310_RS15675 or HMPREF1310_RS12745 or WP_004248987.1 or WP_004244491.1 | -
O-acetylhomoserine (thiol)-lyase | O-Acetyl-L-homoserine + Hydrogen sulfide => Acetate + H+ + L-homocysteine | cytoplasm | 2.5.1.49 | 1125693.3.555.peg | -
Cystathionine Beta-Synthase | L-homocysteine + L-serine => L-cystathionine + H2O | cytoplasm | 4.2.1.22 | 1125693.3.1310_5.peg or 1125693.3.1314_5.peg or 1125693.3.2944_8.peg | -
cystathionine b-lyase | L-cystathionine + H2O => L-homocysteine + Ammonium + Pyruvate | cytoplasm | 4.4.1.8 | 1125693.3.2560_18.peg or 1125693.3.3146_18.peg | -
Methionine Synthase | 5-Methyltetrahydrofolate + L-homocysteine => H+ + L-methionine + 5,6,7,8-Tetrahydrofolate | cytoplasm | 2.1.1.13 | 1125693.3.524.peg | -
Methionine Adenosyltransferase | ATP + H2O + L-methionine => S-Adenosyl-L-methionine + phosphate + Diphosphate | cytoplasm | 2.5.1.6 | HMPREF1310_RS05145 | -
L-methionine-S-oxide reductase, reversible | L-Methionine Sulfoxide + Reduced thioredoxin <=> H2O + L-methionine + Oxidized thioredoxin | cytoplasm | 1.8.4.13, 1.8.4.14 | HMPREF1310_RS17265 | -
5 methyltetrahydropteroyltriglutamate homocysteine S methyltransferase | 5 Methyltetrahydropteroyltri L glutamate + L-homocysteine => L-methionine + Tetrahydropteroyltri L glutamate | cytoplasm | 2.1.1.14 | 1125693.3.3358_18.peg | -
3-sulfolactate bisulfite-lyase | 3-Sulfolactate <=> H+ + Pyruvate + Sulfite | cytoplasm | - | HMPREF1310_RS09080 or WP_004248157.1 | -
3-Mercaptopyruvate:Cyanide Sulfurtransferase | 3-mercaptopyruvate + Sulfite => Pyruvate + thiosulfate(2-) | cytoplasm | 2.8.1.2 | WP_004244460.1 or HMPREF1310_RS12860 | -
O-succinylhomoserine lyase reversible | L-cysteine + O-Succinyl-L-homoserine <=> L-cystathionine + H+ + Succinate | cytoplasm | 4.2.99.9 | HMPREF1310_RS00400 or HMPREF1310_RS09775 | -
cysteine synthase | O-Acetyl-L-serine + Hydrogen sulfide => Acetate + L-cysteine + H+ | cytoplasm | 2.5.1.47 | 1125693.3.1310_5.peg or 1125693.3.1314_5.peg or 1125693.3.2944_8.peg | -
Cysteine Transaminase | 2-Oxoglutarate + L-cysteine <=> L-glutamate + 3-mercaptopyruvate | cytoplasm | 2.6.1.1, 2.6.1.3 | WP_004253069.1 | -
3-Mercaptopyruvate Sulfurtransferase | hydrogen cyanide + 3-mercaptopyruvate => H+ + Pyruvate + thiocyanate | cytoplasm | 2.8.1.2 | WP_004244460.1 or HMPREF1310_RS12860 | -
O-Acetyl-L-homoserine succinate-lyase (adding cysteine) | O-Acetyl-L-homoserine + L-cysteine => Acetate + L-cystathionine + H+ | cytoplasm | 2.5.1.48 | 1125693.3.74.peg | -
O-succinylhomoserine lyase (H2S), irreversible | Hydrogen sulfide + O-Succinyl-L-homoserine => H+ + L-homocysteine + Succinate | cytoplasm | 4.2.99.9 | HMPREF1310_RS02815 | -
homoserine O-succinyltransferase | L-homoserine + Succinyl-CoA => CoA + O-Succinyl-L-homoserine | cytoplasm | 2.3.1.46 | 1125693.3.516.peg | -
O-succinylhomoserine lyase (elimination) | H2O + O-Succinyl-L-homoserine => 2-Oxobutanoate + H+ + Ammonium + Succinate | cytoplasm | - | HMPREF1310_RS09775 or HMPREF1310_RS00400 | -
RE3009C | Phosphoadenosine phosphosulfate + Reduced thioredoxin => 2 H+ + adenosine 3,5-bismonophosphate(4-) + Sulfite + Oxidized thioredoxin | cytoplasm | - | (HMPREF1310_RS04420 and unknown gene) or WP_004247269.1 | -
Serine acetyltransferase (EC 2.3.1.30) | Acetyl-CoA + L-serine => O-Acetyl-L-serine + CoA | cytoplasm | 2.3.1.30 | 1125693.3.111_1.peg or 1125693.3.112_1.peg | -
L-Serine Ammonia-Lyase Ec:4.3.1.17 | L-serine => Ammonium + Pyruvate | cytoplasm | 4.3.1.17 | (HMPREF1310_RS12530 or HMPREF1310_RS07725) and (HMPREF1310_RS07725 or HMPREF1310_RS12530) | -

Subsystem: Methionine and cysteine metabolism